SRR9205562.asm1 (Gibbons-Lab/2021_microbiome_course_data): Nucleotides
Organism: an organism or community that the file does not name
7 reactions and 7 genes.
The model file names no subsystems; reactions are grouped by the subsystem or pathway that their identifiers have in BiGG, VMH, KEGG or MetaCyc, so a group may be only a fragment of its pathway.

1. Adenylate kinase (d form)
   DAMP + DATP <-> 2 DADP  (cytosol)
   Genes: k141_91_58
   MetaNetX MNXR95454

2. 3'-Phospho-5'-adenylyl sulfate 3'-phosphohydrolase, EC 3.1.3.7
   H2O + 3'-Phosphoadenylyl sulfate -> Adenosine 5'-phosphosulfate + Phosphate  (cytosol)
   Genes: k141_35_71
   KEGG R00508; MetaNetX MNXR96322

3. Adenylate kinase
   CMP + CTP <-> 2 CDP  (cytosol)
   Genes: k141_91_58
   MetaNetX MNXR96876

4. Adenylate kinase
   CTP + DCMP <-> CDP + DCDP  (cytosol)
   Genes: k141_91_58
   MetaNetX MNXR97054

5. Nucleoside-diphosphatase (dUDP), EC 3.6.1.23
   DUDP + H2O -> DUMP + H+ + Phosphate  (cytosol)
   Genes: k141_93_119
   MetaNetX MNXR101932

6. Nucleoside-diphosphate kinase (ATP dIDP), EC 2.7.4.6
   ATP + DIDP; 2'-deoxyinosine-5'-diphosphate(3-) <-> ADP + DITP(4-)  (cytosol)
   Genes: k141_11_9 or k141_91_58
   Rhea 30939, 30940; KEGG R03530; MetaNetX MNXR101934

7. Sulfate adenylyltransferase, EC 2.7.7.4
   ATP + H+ + Sulfate -> Adenosine 5'-phosphosulfate + Diphosphate  (cytosol)
   Genes: k141_35_73 or (k141_35_74 and k141_35_75)
   Rhea 18133, 18134; KEGG R00529; MetaNetX MNXR104240

Genes: k141_91_58, k141_35_71, k141_93_119, k141_11_9, k141_35_73, k141_35_74, k141_35_75